Fatty Acid Metabolism in an organism or community that the file does not name
Subsystem of SRR9220028.asm1 (Gibbons-Lab/2021_microbiome_course_data), a genome-scale metabolic model of an organism or community that the file does not name. It holds 8 reactions and 2 genes.
The model file names no subsystems; reactions are grouped by the subsystem or pathway that their identifiers have in BiGG, VMH, KEGG or MetaCyc, so a group may be only a fragment of its pathway.

reaction | equation | compartment | EC | gene rule | PMID
FAO10 | ATP + 9 CoA + 7 FAD + 8 H2O + 8 NAD+ + Octadecenoate (n-C18:1) => 9 Acetyl-CoA + AMP + 7 FADH2 + 8 H+ + 8 NADH + Diphosphate | cytosol | - | k141_39_39 | -
FAO11 | ATP + 8 CoA + 6 FAD + 7 H2O + Hexadecenoate (n-C16:1) + 7 NAD+ => 8 Acetyl-CoA + AMP + 6 FADH2 + 7 H+ + 7 NADH + Diphosphate | cytosol | - | k141_39_39 | -
Fatty acid oxidation (n-C16:0) | ATP + 8 CoA + 7 FAD + 7 H2O + Hexadecanoate (n-C16:0) + 7 NAD+ => 8 Acetyl-CoA + AMP + 7 FADH2 + 7 H+ + 7 NADH + Diphosphate | cytosol | - | k141_39_39 | -
Fatty acid oxidation (octadecanoate) | ATP + 9 CoA + 8 FAD + 8 H2O + 8 NAD+ + Octadecanoate (n-C18:0) => 9 Acetyl-CoA + AMP + 8 FADH2 + 8 H+ + 8 NADH + Diphosphate | cytosol | - | k141_39_39 | -
Fatty acid synthase  n C100 | 3 H+ + Malonyl CoA + 2 NADPH + Octanoate (n-C8:0) => CO2 + CoA + Decanoate (n-C10:0) + H2O + 2 NADP+ | cytosol | 2.3.1.85 | - | -
Fatty acid synthase  n C120 | Decanoate (n-C10:0) + 3 H+ + Malonyl CoA + 2 NADPH => CO2 + CoA + Dodecanoate (n-C12:0) + H2O + 2 NADP+ | cytosol | 2.3.1.85 | - | -
Fatty acid synthase  n C140 | Dodecanoate (n-C12:0) + 3 H+ + Malonyl CoA + 2 NADPH => CO2 + CoA + H2O + 2 NADP+ + Tetradecanoate (n-C14:0) | cytosol | 2.3.1.85 | k141_1_31 | -
Fatty acid oxidation (tetradecanoate) | ATP + 7 CoA + 6 FAD + 6 H2O + 6 NAD+ + Tetradecanoate (n-C14:0) => 7 Acetyl-CoA + AMP + 6 FADH2 + 6 H+ + 6 NADH + Diphosphate | cytosol | - | k141_39_39 | -